1_base (AuReMe/MeneVal): L-arginine biosynthesis II (acetyl cycle)
Organism: an organism or community that the file does not name
8 reactions and 13 genes.

1. Acetylornithine aminotransferase
   2-oxoglutarate + N-acetyl-L-ornithine <-> N-acetyl-L-glutamate 5-semialdehyde + L-glutamate  (cytosol)
   Genes: (c2148) or (c4134)

2. N-acetyl-gamma-glutamyl-phosphate reductase
   N-acetyl-L-glutamate 5-semialdehyde + NADP+ + phosphate <-> H+ + N-acetylglutamyl-phosphate + NADPH  (cytosol)
   Genes: c4917

3. Acetylglutamate kinase
   N-acetyl-L-glutamate + ATP <-> N-acetylglutamyl-phosphate + ADP  (cytosol)
   Genes: c4918

4. Amino-acid acetyltransferase
   L-glutamate + acetyl-CoA <-> H+ + N-acetyl-L-glutamate + coenzyme A  (cytosol)
   Genes: c3412

5. Carbamoyl-phosphate synthase
   2 ATP + hydrogencarbonate + L-glutamine + H2O -> L-glutamate + carbamoyl phosphate + 2 ADP + phosphate + 2 H+  (cytosol)
   Genes: (c0040) or (c0041)

6. Ornithine carbamoyltransferase
   L-ornithine + carbamoyl phosphate <-> H+ + L-citrulline + phosphate  (cytosol)
   Genes: (c5348 and c5353) or (c3448) or (c5353) or (c5348)

7. Argininosuccinate synthase
   L-aspartate + ATP + L-citrulline -> L-arginino-succinate + diphosphate + AMP + H+  (cytosol)
   Genes: c3929

8. Argininosuccinate lyase
   L-arginino-succinate <-> fumarate + L-arginine  (cytosol)
   Genes: (c4990) or (c4919)

Genes: c4918, c2148, c4134, c4990, c4919, c3929, c0040, c0041, c4917, c3412, c5348, c5353, c3448